Squalene and cholesterol synthesis in Latilactobacillus curvatus
Subsystem of Latilactobacillus_curvatus_ELA214388_testmultiplegenomes (TheMEMOLab/SalmonMicrobialGenomeAtlas_SMGA), a genome-scale metabolic model of Latilactobacillus curvatus. It holds 5 reactions and 5 genes.

- CoA + H+ + Hydroxymethylglutaryl-CoA <-> Acetoacetyl-CoA + Acetyl-CoA + H2O in the cytosol. Hydroxymethylglutaryl CoA synthase (EC 2.3.3.10), encoded by Latilactobacillus_curvatus_ELA214388__testmultiplegenomes.RAST.CDS.120.
- ATP + (R)-mevalonate -> (R)-5-phosphonatomevalonate(3-) + ADP + H+ in the cytosol. Mevalonate Kinase (ATP) Cytosol, encoded by Latilactobacillus_curvatus_ELA214388__testmultiplegenomes.RAST.CDS.650.
- (R)-5-phosphonatomevalonate(3-) + ATP -> (R)-5-Diphosphomevalonate + ADP in the cytosol. Phosphomevalonate Kinase, Cytosol, encoded by Latilactobacillus_curvatus_ELA214388__testmultiplegenomes.RAST.CDS.648.
- (R)-5-Diphosphomevalonate + ATP -> ADP + CO2 + Isopentenyl diphosphate + phosphate in the cytosol. Diphosphomevalonate Decarboxylase, Cytosol, encoded by Latilactobacillus_curvatus_ELA214388__testmultiplegenomes.RAST.CDS.649.
- Isopentenyl diphosphate <-> Dimethylallyl diphosphate in the cytosol. Isopentenyl-Diphosphate D-Isomerase (EC 5.3.3.2), encoded by Latilactobacillus_curvatus_ELA214388__testmultiplegenomes.RAST.CDS.647.

Genes: Latilactobacillus_curvatus_ELA214388__testmultiplegenomes.RAST.CDS.649, Latilactobacillus_curvatus_ELA214388__testmultiplegenomes.RAST.CDS.120, Latilactobacillus_curvatus_ELA214388__testmultiplegenomes.RAST.CDS.647, Latilactobacillus_curvatus_ELA214388__testmultiplegenomes.RAST.CDS.650, Latilactobacillus_curvatus_ELA214388__testmultiplegenomes.RAST.CDS.648